Transport, Inner Membrane in Chlamydia gallinacea 08-1274/3
Subsystem of KBase model GCF_000471025.2, a genome-scale metabolic model of Chlamydia gallinacea 08-1274/3. It holds 15 reactions and 5 genes.
The model file names no subsystems; reactions are grouped by the subsystem or pathway that their identifiers have in BiGG, VMH, KEGG or MetaCyc, so a group may be only a fragment of its pathway.

1. D-glucosamine transport via PEP:Pyr PTS (rxn05569_c0)
   Phosphoenolpyruvate [cytosol] + GLUM [extracellular space] <-> Pyruvate [cytosol] + D-Glucosamine phosphate [cytosol]
   Genes: ptsP

2. D-fructose transport via PEP:Pyr PTS (rxn05560_c0)
   Phosphoenolpyruvate [cytosol] + D-Fructose [extracellular space] <-> Pyruvate [cytosol] + D-fructose-1-phosphate [cytosol]
   Genes: ptsP

3. mannitol transport via PEP:Pyr PTS (rxn05617_c0)
   Phosphoenolpyruvate [cytosol] + D-Mannitol [extracellular space] <-> Pyruvate [cytosol] + D-mannitol-1-phosphate [cytosol]
   Genes: ptsP

4. maltose transport via PEP:Pyr PTS (rxn05607_c0)
   Phosphoenolpyruvate [cytosol] + Maltose [extracellular space] <-> Pyruvate [cytosol] + maltose-6-phosphate [cytosol]
   Genes: ptsP

5. sucrose transport via PEP:Pyr PTS (rxn05655_c0)
   Phosphoenolpyruvate [cytosol] + Sucrose [extracellular space] <-> Pyruvate [cytosol] + 6-Phosphosucrose [cytosol]
   Genes: ptsP

6. Galactitol transport via PEP:Pyr PTS (rxn05567_c0)
   Phosphoenolpyruvate [cytosol] + Dulcose [extracellular space] <-> Pyruvate [cytosol] + Galactitol 1-phosphate [cytosol]
   Genes: ptsP

7. N-Acetyl-D-glucosamine transport via PEP:Pyr PTS (rxn05485_c0)
   Phosphoenolpyruvate [cytosol] + N-Acetyl-D-glucosamine [extracellular space] <-> Pyruvate [cytosol] + N-Acetyl-D-glucosamine 6-phosphate [cytosol]
   Genes: ptsP

8. arbutin transport via PEP:Pyr PTS (rxn05501_c0)
   Phosphoenolpyruvate [cytosol] + Ursin [extracellular space] <-> Pyruvate [cytosol] + Arbutin-6P [cytosol]
   Genes: ptsP

9. D-sorbitol transport via PEP:Pyr PTS (rxn10184_c0)
   Phosphoenolpyruvate [cytosol] + Sorbitol [extracellular space] <-> Pyruvate [cytosol] + Sorbitol 6-phosphate [cytosol]
   Genes: ptsP

10. D-mannose transport via PEP:Pyr PTS (rxn05610_c0)
   Phosphoenolpyruvate [cytosol] + D-Mannose [extracellular space] <-> Pyruvate [cytosol] + D-mannose-6-phosphate [cytosol]
   Genes: ptsP

11. D-glucose transport via PEP:Pyr PTS (rxn05226_c0)
   D-Glucose [extracellular space] + Phosphoenolpyruvate [cytosol] <-> Pyruvate [cytosol] + D-glucose-6-phosphate [cytosol]
   Genes: ptsP

12. trehalose transport via PEP:Pyr PTS (rxn02005_c0)
   Phosphoenolpyruvate [cytosol] + TRHL [extracellular space] <-> Pyruvate [cytosol] + Trehalose 6-phosphate [cytosol]
   Genes: ptsP

13. Na+/glutamate symport (rxn05298_c0)
   L-Glutamate [extracellular space] + Na+ [extracellular space] <-> L-Glutamate [cytosol] + Na+ [cytosol]
   Genes: M787_RS03015 and M787_RS04225

14. arginine/ornithine antiporter (rxn10131_c0)
   L-Arginine [extracellular space] + Ornithine [cytosol] <-> L-Arginine [cytosol] + Ornithine [extracellular space]
   Genes: aaxC

15. ATP phosphohydrolase (polar-amino-acid-importing) (rxn05155_c0), EC 3.6.3.21, 7.4.2.1
   H2O [cytosol] + ATP [cytosol] + L-Glutamine [extracellular space] -> ADP [cytosol] + Phosphate [cytosol] + L-Glutamine [cytosol] + H+ [cytosol]
   Genes: M787_RS02620